Cofactor and Prosthetic Group Metabolism in an organism or community that the file does not name
Subsystem of SRR9205593.asm1 (Gibbons-Lab/2021_microbiome_course_data), a genome-scale metabolic model of an organism or community that the file does not name. It holds 23 reactions and 27 genes.
The model file names no subsystems; reactions are grouped by the subsystem or pathway that their identifiers have in BiGG, VMH, KEGG or MetaCyc, so a group may be only a fragment of its pathway.

- 2-Amino-4-hydroxy-6-(erythro-1,2,3-trihydroxypropyl)dihydropteridine triphosphate + 3 H2O → Dihydroneopterin + 2 H+ + 3 Phosphate in the cytosol. Alkaline phosphatase (Dihydroneopterin), encoded by k141_44_54.
- GTP + 3 H2O → 2 5 Diamino 6 hydroxy 4 5 phosphoribosylamino pyrimidine + Formate + 2 H+ + Diphosphate in the cytosol. GTP cyclohydrolase II, encoded by k141_88_2.
- ATP + GTP → AMP + Guanosine 3'-diphosphate 5'-triphosphate + H+ in the cytosol. ATP:GTP 3'-diphosphotransferase (EC 2.7.6.5), encoded by k141_59_159.
- 6-hydroxymethyl dihydropterin + ATP → 6-hydroxymethyl-dihydropterin pyrophosphate + AMP + H+ in the cytosol. 6-hydroxymethyl-dihydropterin pyrophosphokinase, encoded by k141_67_213.
- ATP + H+ + Lipoate → Lipoyl-AMP + Diphosphate in the cytosol. Lipoate-ATP adenylate transferase, encoded by k141_24_38.
- H2O + NMN → Phosphate + N Ribosylnicotinamide in the cytosol. Nicotinamide ribonucleotide phosphohydrolase, encoded by k141_87_26.
- Phosphate + N Ribosylnicotinamide ⇌ Nicotinamide + Alpha-D-Ribose 1-phosphate + H+ in the cytosol. Purine-nucleoside phosphorylase, encoded by k141_85_163.
- Nicotinate D-ribonucleoside + Phosphate ⇌ Nicotinate + Alpha-D-Ribose 1-phosphate + H+ in the cytosol. Nucleotide phosphatase, encoded by k141_85_163.
- Beta-Alanine + ATP + (R)-Pantoate → AMP + (R)-Pantothenate + Diphosphate + H+ in the cytosol. Pantothenate synthase, encoded by k141_114_4.
- D-4'-Phosphopantothenate + CTP + L-Cysteine → N-((R)-4-Phosphopantothenoyl)-L-cysteine + CMP + Diphosphate + H+ in the cytosol. Phosphopantothenate-cysteine ligase, encoded by k141_72_113.
- ATP + Pyridoxal → ADP + Pyridoxal 5'-phosphate + H+ in the cytosol. Pyridoxal kinase, encoded by k141_94_32.
- ATP + Riboflavin C17H20N4O6 → ADP + FMN C17H19N4O9P + H+ in the cytosol. Riboflavin kinase, encoded by k141_71_25.
- ATP + FMN C17H19N4O9P + H+ → FAD + Diphosphate in the cytosol. FMN adenylyltransferase, encoded by k141_71_25.
- 4-(1-D-Ribitylamino)-5-aminouracil + 3,4-dihydroxy-2-butanone 4-phosphate → 6,7-Dimethyl-8-(1-D-ribityl)lumazine + 2 H2O + Phosphate in the cytosol. Riboflavin synthase, encoded by k141_81_19.
- Fe2+ + Staphyloferrin A ⇌ Iron bound extracellular staphyloferrin A in the extracellular space. Staphyloferrin A Mediated Iron Acquisition, encoded by k141_47_35.
- Fe2+ + Staphyloferrin B ⇌ Iron bound extracellular staphyloferrin B in the extracellular space. Staphyloferrin B Mediated Iron Acquisition, encoded by k141_47_35.
- 2 Superoxide anion + 2 H+ → Hydrogen peroxide + O2 in the cytosol. Superoxide dismutase, encoded by k141_92_5.
- ATP + CoA + O-Succinylbenzoate → AMP + Diphosphate + O-Succinylbenzoyl-CoA in the cytosol. O-succinylbenzoate-CoA ligase, encoded by k141_90_98.
- Hydrogen peroxide + Reduced thioredoxin → 2 H2O + Oxidized thioredoxin in the cytosol. Hydrogen peroxide reductase (thioredoxin) (EC 1.11.1.15, 1.11.1.16), encoded by k141_104_47 or k141_113_195 or k141_31_91 or k141_36_165 or k141_68_93 or k141_77_27 or (k141_104_47 and k141_36_165) or (k141_104_47 and k141_91_11) or (k141_113_195 and k141_36_165) or (k141_113_195 and k141_68_93) or (k141_31_91 and k141_91_11) or (k141_104_47 and k141_113_195 and k141_36_165) or (k141_113_195 and k141_113_196 and k141_31_91).
- ATP + Thiamin → AMP + Thiamine diphosphate + H+ in the cytosol. Thiamine diphosphokinase, no gene assigned.
- GcvH N6-(lipoyl)lysine + Glycine + H+ → CO2 + S-Aminomethyldihydrolipoylprotein (gcvH) in the cytosol. Glycine-cleavage complex, encoded by k141_71_12 and k141_83_41.
- S-Aminomethyldihydrolipoylprotein (gcvH) + 5,6,7,8-Tetrahydrofolate → Dihydrolipolprotein (gcvH) + 5,10-Methylenetetrahydrofolate + Ammonium in the cytosol. Glycine cleavage complex, encoded by k141_71_12 and k141_85_184.
- Dihydrolipolprotein (gcvH) + NAD+ ⇌ GcvH N6-(lipoyl)lysine + H+ + NADH in the cytosol. Glycine-cleavage complex, encoded by k141_24_39 and k141_71_12.